One subsystem of ML_bin_5_pep (JianfengLiu1/Biohydrogen_GEMs_iMeta), a genome-scale metabolic model of an organism or community that the file does not name: 14 reactions and 11 genes.
The model file names no subsystems; reactions are grouped by the subsystem or pathway that their identifiers have in BiGG, VMH, KEGG or MetaCyc, so a group may be only a fragment of its pathway.

- L-Aspartate + ATP ⇌ 4-Phospho-L-aspartate + ADP in the cytosol. Aspartate kinase (EC 2.7.2.4), encoded by ML_bin_5_GM000663 or ML_bin_5_GM001727.
- L-Aspartate 4-semialdehyde + Nicotinamide adenine dinucleotide phosphate + Phosphate ⇌ 4-Phospho-L-aspartate + H+ + Nicotinamide adenine dinucleotide phosphate - reduced in the cytosol. Aspartate-semialdehyde dehydrogenase (EC 1.2.1.11), no gene assigned.
- L-Allo-threonine + Nicotinamide adenine dinucleotide phosphate ⇌ L-2-Amino-3-oxobutanoate + H+ + Nicotinamide adenine dinucleotide phosphate - reduced in the cytosol. L-allo-threonine dehydrogenase (EC 1.1.1.381), no gene assigned.
- L-Homoserine + Nicotinamide adenine dinucleotide phosphate ⇌ L-Aspartate 4-semialdehyde + H+ + Nicotinamide adenine dinucleotide phosphate - reduced in the cytosol. Homoserine dehydrogenase (NADPH) (EC 1.1.1.3), encoded by ML_bin_5_GM001725.
- L-Aspartate 4-semialdehyde + Pyruvate → 2,3-Dihydrodipicolinate + 2 H2O + H+ in the cytosol. Dihydrodipicolinate synthase, encoded by ML_bin_5_GM001337.
- 2,3-Dihydrodipicolinate + H+ + Nicotinamide adenine dinucleotide phosphate - reduced → Nicotinamide adenine dinucleotide phosphate + 2,3,4,5-Tetrahydrodipicolinate in the cytosol. Dihydrodipicolinate reductase (NADPH) (EC 1.3.1.26), encoded by ML_bin_5_GM000346.
- H2O + Succinyl-CoA + 2,3,4,5-Tetrahydrodipicolinate → Coenzyme A + N-Succinyl-2-L-amino-6-oxoheptanedioate in the cytosol. Tetrahydrodipicolinate succinylase (EC 2.3.1.117), no gene assigned.
- 2-Oxoglutarate + N-Succinyl-LL-2,6-diaminoheptanedioate ⇌ L-Glutamate + N-Succinyl-2-L-amino-6-oxoheptanedioate in the cytosol. Succinyldiaminopimelate transaminase (EC 2.6.1.17), encoded by ML_bin_5_GM001335 or ML_bin_5_GM001798.
- H2O + N-Succinyl-LL-2,6-diaminoheptanedioate → LL-2,6-Diaminoheptanedioate + Succinate in the cytosol. Succinyl-diaminopimelate desuccinylase (EC 3.5.1.18), no gene assigned.
- LL-2,6-Diaminoheptanedioate ⇌ Meso-2,6-Diaminoheptanedioate in the cytosol. Diaminopimelate epimerase (EC 5.1.1.7), encoded by ML_bin_5_GM001086.
- Meso-2,6-Diaminoheptanedioate + H+ → CO2 + L-Lysine in the cytosol. Diaminopimelate decarboxylase (EC 4.1.1.20), encoded by ML_bin_5_GM001336.
- L-Allo-threonine → Acetaldehyde + Glycine in the cytosol. L-allo-Threonine Aldolase, encoded by ML_bin_5_GM002108.
- H2O + O-Phospho-L-homoserine → Phosphate + L-Threonine in the cytosol. Threonine synthase (EC 4.2.3.1), encoded by ML_bin_5_GM000614.
- L-Threonine → Acetaldehyde + Glycine in the cytosol. Threonine aldolase (EC 4.1.2.48, 4.1.2.5), encoded by ML_bin_5_GM002108.

Genes: ML_bin_5_GM000663, ML_bin_5_GM001727, ML_bin_5_GM001336, ML_bin_5_GM001086, ML_bin_5_GM000346, ML_bin_5_GM001337, ML_bin_5_GM001725, ML_bin_5_GM001335, ML_bin_5_GM001798, ML_bin_5_GM002108, ML_bin_5_GM000614

Subsystem: Threonine and Lysine Metabolism